# Biosynthesis of secondary metabolites - Salinarchaeum sp. IM2453 (part 2 of 2)
KEGG pathway saim01110
Organism: Salinarchaeum sp. IM2453 (Prokaryotes > Archaea > Methanobacteriota > Salinarchaeum)
Genes are placed on KEGG's reference pathway by orthology. The organism may not use every step.

[Further reactions]
  Glycine <=> Ammonia. Glycine + Tetrahydrofolate + NAD+ <=> 5,10-Methylenetetrahydrofolate + Ammonia + CO2 + NADH + H+ (R01221, EC 1.4.1.27). Catalysed by glycine cleavage system P protein (glycine dehydrogenase) subunit 1: gcvPA (K0C01_03770), gcvPA (K0C01_09870); glycine cleavage system P protein (glycine dehydrogenase) subunit 2: gcvPB (K0C01_03765); dihydrolipoyl dehydrogenase: lpdA (K0C01_06000); glycine cleavage system T protein (aminomethyltransferase): gcvT (K0C01_03780); glycine cleavage system H protein: gcvH (K0C01_03775).
  D-Ribulose 5-phosphate <=> L-3,4-Dihydroxybutan-2-one 4-phosphate. D-Ribulose 5-phosphate <=> L-3,4-Dihydroxybutan-2-one 4-phosphate + Formate (R07281, EC 4.1.99.12). Catalysed by 3,4-dihydroxy 2-butanone 4-phosphate synthase: ribB (K0C01_04790).
  5-Amino-6-(1-D-ribitylamino)uracil + L-3,4-Dihydroxybutan-2-one 4-phosphate <=> 6,7-Dimethyl-8-(D-ribityl)lumazine. 5-Amino-6-(1-D-ribitylamino)uracil + L-3,4-Dihydroxybutan-2-one 4-phosphate <=> 6,7-Dimethyl-8-(D-ribityl)lumazine + 2 H2O + Orthophosphate (R04457, EC 2.5.1.78). Catalysed by 6,7-dimethyl-8-ribityllumazine synthase: ribH (K0C01_01345).
  6,7-Dimethyl-8-(D-ribityl)lumazine <=> Riboflavin. 2 6,7-Dimethyl-8-(D-ribityl)lumazine <=> Riboflavin + 5-Amino-6-(1-D-ribitylamino)uracil (R00066, EC 2.5.1.9). Catalysed by riboflavin synthase: K0C01_01190.
  FMN <=> FAD. ATP + FMN <=> Diphosphate + FAD (R00161, EC 2.7.7.2). Catalysed by FAD synthetase: K0C01_01335.
  D-Mannose 6-phosphate <=> D-Mannose 1-phosphate (R01818, EC 5.4.2.8). Catalysed by phosphomannomutase / phosphoglucomutase: glmM (K0C01_04405).
  Indoleglycerol phosphate <=> Indole. Indoleglycerol phosphate <=> Indole + D-Glyceraldehyde 3-phosphate (R02340, EC 4.2.1.20). Catalysed by tryptophan synthase alpha chain: trpA; tryptophan synthase beta chain: trpB.
  L-Methionine <=> S-Adenosyl-L-methionine. Orthophosphate + Diphosphate + S-Adenosyl-L-methionine <=> ATP + L-Methionine + H2O (R00177, EC 2.5.1.6). Catalysed by S-adenosylmethionine synthetase: K0C01_04110.
  D-Glucose 1-phosphate <=> dTDP-glucose. dTTP + D-Glucose 1-phosphate <=> Diphosphate + dTDP-glucose (R02328, EC 2.7.7.24). Catalysed by glucose-1-phosphate thymidylyltransferase: K0C01_02425, K0C01_02450, K0C01_02875, K0C01_02960, K0C01_07810, K0C01_09320; UDP-N-acetylglucosamine diphosphorylase / glucose-1-phosphate thymidylyltransferase / UDP-N-acetylgalactosamine diphosphorylase / glucosamine-1-phosphate N-acetyltransferase / galactosamine-1-phosphate N-acetyltransferase: K0C01_03520.
  Fe-coproporphyrin III <=> Heme. Fe-coproporphyrin III + 2 S-Adenosyl-L-methionine <=> Heme + 2 CO2 + 2 5'-Deoxyadenosine + 2 L-Methionine (R12002, EC 1.3.98.6). Catalysed by AdoMet-dependent heme synthase: K0C01_06825.
  Fe-coproporphyrin III <=> Heme. Fe-coproporphyrin III + 2 Hydrogen peroxide <=> Heme + 2 CO2 + 4 H2O (R11522, EC 1.3.98.5). Catalysed by hydrogen peroxide-dependent heme synthase: K0C01_07570, K0C01_11015.
  L-Arogenate <=> L-Phenylalanine. L-Arogenate <=> L-Phenylalanine + H2O + CO2 (R00691, EC 4.2.1.51). Catalysed by prephenate dehydratase: pheA.
  trans,trans-Farnesyl diphosphate <=> di-trans,poly-cis-Undecaprenyl diphosphate. trans,trans-Farnesyl diphosphate + 8 Isopentenyl diphosphate <=> di-trans,poly-cis-Undecaprenyl diphosphate + 8 Diphosphate (R06447, EC 2.5.1.31). Catalysed by undecaprenyl diphosphate synthase: K0C01_01420.
  Acetyl-CoA <=> Malonyl-CoA. ATP + Acetyl-CoA + HCO3- <=> ADP + Orthophosphate + Malonyl-CoA (R00742, EC 6.4.1.2). Catalysed by acetyl-CoA/propionyl-CoA/long-chain acyl-CoA carboxylase, biotin carboxylase, biotin carboxyl carrier protein: K0C01_01565, K0C01_10930; acetyl-CoA/propionyl-CoA carboxylase carboxyl transferase subunit: K0C01_01175; acetyl-CoA/propionyl-CoA carboxylase, PccX subunit: K0C01_01180.
  Acetaldehyde <=> Acetate. Acetaldehyde + NAD+ + H2O <=> Acetate + NADH + H+ (R00710, EC 1.2.1.3). Catalysed by aldehyde dehydrogenase (NAD+): K0C01_08855.
  Acetate <=> Acetyl-CoA. ATP + Acetate + CoA <=> AMP + Diphosphate + Acetyl-CoA (R00235, EC 6.2.1.1). Catalysed by acetyl-CoA synthetase: acs (K0C01_00515), acs (K0C01_00525), K0C01_08670, K0C01_10915, K0C01_10920, K0C01_10925, K0C01_11875, K0C01_12335.
  Propanoyl-CoA + Acetyl-CoA <=> 2-Methylacetoacetyl-CoA. Propanoyl-CoA + Acetyl-CoA <=> CoA + 2-Methylacetoacetyl-CoA (R00927, EC 2.3.1.16). Catalysed by acetyl-CoA acyltransferase: K0C01_09375.
  Malonyl-CoA <=> Dodecanoyl-[acyl-carrier protein]. Malonyl-CoA + Acetyl-CoA <=> Dodecanoyl-[acyl-carrier protein] (R11671). Catalysed by 3-oxoacyl-[acyl-carrier protein] reductase: K0C01_11335.
  L-Aspartate <=> Oxaloacetate. L-Aspartate + 2-Oxoglutarate <=> Oxaloacetate + L-Glutamate (R00355, EC 2.6.1.1). Catalysed by aspartate aminotransferase: K0C01_01340, K0C01_06595.
  Glycerone phosphate <=> sn-Glycerol 1-phosphate. sn-Glycerol 1-phosphate + NAD+ <=> Glycerone phosphate + NADH + H+ (R05679, EC 1.1.1.261). Catalysed by glycerol-1-phosphate dehydrogenase [NAD(P)+]: K0C01_07770.
  sn-Glycerol 1-phosphate <=> 3-(O-Geranylgeranyl)-sn-glycerol 1-phosphate. Geranylgeranyl diphosphate + sn-Glycerol 1-phosphate <=> Diphosphate + 3-(O-Geranylgeranyl)-sn-glycerol 1-phosphate (R04158, EC 2.5.1.41). Catalysed by phosphoglycerol geranylgeranyltransferase: K0C01_03090.
  3-(O-Geranylgeranyl)-sn-glycerol 1-phosphate <=> 2,3-Bis-(O-geranylgeranyl)-sn-glycerol 1-phosphate. Geranylgeranyl diphosphate + 3-(O-Geranylgeranyl)-sn-glycerol 1-phosphate <=> Diphosphate + 2,3-Bis-(O-geranylgeranyl)-sn-glycerol 1-phosphate (R04520, EC 2.5.1.42). Catalysed by geranylgeranylglycerol-phosphate geranylgeranyltransferase: K0C01_11575.
  2,3-Bis-(O-geranylgeranyl)-sn-glycerol 1-phosphate <=> CDP-2,3-bis-(O-geranylgeranyl)-sn-glycerol. CTP + 2,3-Bis-(O-geranylgeranyl)-sn-glycerol 1-phosphate <=> Diphosphate + CDP-2,3-bis-(O-geranylgeranyl)-sn-glycerol (R08966, EC 2.7.7.67). Catalysed by CDP-2,3-bis-(O-geranylgeranyl)-sn-glycerol synthase: K0C01_05575.
  CDP-2,3-bis-(O-geranylgeranyl)-sn-glycerol <=> 2,3-Bis-(O-geranylgeranyl)-sn-glycero-1-phospho-L-serine. CDP-2,3-bis-(O-geranylgeranyl)-sn-glycerol + L-Serine <=> CMP + 2,3-Bis-(O-geranylgeranyl)-sn-glycero-1-phospho-L-serine (R10255, EC 2.7.8.38). Catalysed by archaetidylserine synthase: K0C01_00080.
  2,3-Bis-(O-geranylgeranyl)-sn-glycerol 1-phosphate <=> 2,3-Bis-(O-phytanyl)-sn-glycerol 1-phosphate. 2,3-Bis-(O-phytanyl)-sn-glycerol 1-phosphate + 8 NAD+ <=> 2,3-Bis-(O-geranylgeranyl)-sn-glycerol 1-phosphate + 8 NADH + 8 H+ (R10325, EC 1.3.1.101). Catalysed by digeranylgeranylglycerophospholipid reductase: K0C01_10790.
  2,3-Bis-(O-geranylgeranyl)-sn-glycerol 1-phosphate <=> 2,3-Bis-(O-phytanyl)-sn-glycerol 1-phosphate. 2,3-Bis-(O-phytanyl)-sn-glycerol 1-phosphate + 8 NADP+ <=> 2,3-Bis-(O-geranylgeranyl)-sn-glycerol 1-phosphate + 8 NADPH + 8 H+ (R10326, EC 1.3.1.101). Catalysed by digeranylgeranylglycerophospholipid reductase: K0C01_10790.
  2,3-Bis-(O-geranylgeranyl)-sn-glycerol 1-phosphate <=> 2,3-Bis-(O-phytanyl)-sn-glycerol 1-phosphate. 2,3-Bis-(O-phytanyl)-sn-glycerol 1-phosphate + Acceptor <=> 2,3-Bis-(O-geranylgeranyl)-sn-glycerol 1-phosphate + Reduced acceptor (R10331, EC 1.3.7.11). Catalysed by digeranylgeranylglycerophospholipid reductase: K0C01_10790.
  Glycerone phosphate <=> sn-Glycerol 1-phosphate. sn-Glycerol 1-phosphate + NADP+ <=> Glycerone phosphate + NADPH + H+ (R05680, EC 1.1.1.261). Catalysed by glycerol-1-phosphate dehydrogenase [NAD(P)+]: K0C01_07770.
  Pyruvate <=> Phosphoenolpyruvate. ATP + Pyruvate + H2O <=> AMP + Phosphoenolpyruvate + Orthophosphate (R00199, EC 2.7.9.2). Catalysed by pyruvate, water dikinase: ppsA (K0C01_00875), K0C01_09715.
  Pyruvate <=> Acetyl-CoA. Pyruvate + CoA + NAD+ <=> Acetyl-CoA + CO2 + NADH + H+ (R00209, EC 1.2.1.104). Catalysed by dihydrolipoyl dehydrogenase: lpdA.
  Pyruvate <=> Acetyl-CoA. 2 Reduced ferredoxin + Acetyl-CoA + CO2 + 2 H+ <=> 2 Oxidized ferredoxin + Pyruvate + CoA (R01196, EC 1.2.7.1). Catalysed by pyruvate ferredoxin oxidoreductase alpha subunit: K0C01_09115; pyruvate ferredoxin oxidoreductase beta subunit: K0C01_09120.
  Sinapyl alcohol <=> Syringyl lignin (R03919, EC 1.11.1.21). Catalysed by catalase-peroxidase: katG (K0C01_11465).
  L-Tyrosine <=> 3-(4-Hydroxyphenyl)pyruvate. L-Tyrosine + 2-Oxoglutarate <=> 3-(4-Hydroxyphenyl)pyruvate + L-Glutamate (R00734, EC 2.6.1.1, 2.6.1.9). Catalysed by aspartate aminotransferase: K0C01_01340, K0C01_06595; histidinol-phosphate aminotransferase: hisC, K0C01_07355.
  L-Tyrosine <=> Tyramine. L-Tyrosine <=> Tyramine + CO2 (R00736, EC 4.1.1.25). Catalysed by tyrosine decarboxylase / aspartate 1-decarboxylase: mfnA.
  Coniferyl alcohol <=> Guaiacyl lignin (R02596, EC 1.11.1.21). Catalysed by catalase-peroxidase: katG.
  4-Coumaryl alcohol <=> p-Hydroxyphenyl lignin (R04007, EC 1.11.1.21). Catalysed by catalase-peroxidase: katG.
  Diacetyl <=> (S)-Acetoin. Diacetyl + NADH + H+ <=> (S)-Acetoin + NAD+ (R09078, EC 1.1.1.304). Catalysed by meso-butanediol dehydrogenase / (S,S)-butanediol dehydrogenase / diacetyl reductase: K0C01_11660.
  2-Oxoglutarate <=> Succinyl-CoA. 2-Oxoglutarate + CoA + NAD+ <=> Succinyl-CoA + CO2 + NADH + H+ (R08549, EC 1.2.1.105). Catalysed by dihydrolipoyl dehydrogenase: lpdA.
  Uroporphyrinogen I <=> Coproporphyrinogen I. Uroporphyrinogen I <=> Coproporphyrinogen I + 4 CO2 (R04972, EC 4.1.1.37). Catalysed by uroporphyrinogen decarboxylase: hemE.
  Coproporphyrinogen III <=> Coproporphyrin III. Coproporphyrinogen III + 3 Oxygen <=> Coproporphyrin III + 3 Hydrogen peroxide (R04178, EC 1.3.3.15). Catalysed by protoporphyrinogen/coproporphyrinogen III oxidase: hemG.
  Protoporphyrin <=> Magnesium protoporphyrin. ATP + Protoporphyrin + Magnesium cation + H2O <=> ADP + Orthophosphate + Magnesium protoporphyrin + 2 H+ (R03877, EC 6.6.1.1). Catalysed by magnesium chelatase subunit D: K0C01_09825.
  3-Phospho-D-glycerate <=> 3-Phospho-D-glyceroyl phosphate. ATP + 3-Phospho-D-glycerate <=> ADP + 3-Phospho-D-glyceroyl phosphate (R01512, EC 2.7.2.3). Catalysed by phosphoglycerate kinase: K0C01_00970.
  3-Phospho-D-glycerate <=> 3-Phosphonooxypyruvate. 3-Phospho-D-glycerate + NAD+ <=> 3-Phosphonooxypyruvate + NADH + H+ (R01513, EC 1.1.1.95). Catalysed by D-3-phosphoglycerate dehydrogenase / 2-oxoglutarate reductase: serA (K0C01_04490).
  L-Serine <=> Pyruvate. L-Serine <=> Pyruvate + Ammonia (R00220, EC 4.3.1.19). Catalysed by threonine dehydratase: ilvA (K0C01_04740), ilvA (K0C01_06005).
  L-Serine <=> O-Phospho-L-serine. O-Phospho-L-serine + H2O <=> L-Serine + Orthophosphate (R00582, EC 3.1.3.3). Catalysed by phosphoserine phosphatase: serB (K0C01_04735).
  2-(2'-Methylthio)ethylmalic acid <=> 3-(2'-Methylthio)ethylmalic acid (R08620, EC 4.2.1.170). Catalysed by 3-isopropylmalate/(R)-2-methylmalate dehydratase large subunit: leuC, K0C01_08565.
  2-Oxo-5-methylthiopentanoic acid <=> Homomethionine. 2-Oxo-5-methylthiopentanoic acid + L-Amino acid <=> Homomethionine + 2-Oxo acid (R08622, EC 2.6.1.-). Catalysed by branched-chain amino acid aminotransferase: K0C01_04795, K0C01_08075.
  L-Homocysteine <=> L-Methionine. 5-Methyltetrahydropteroyltri-L-glutamate + L-Homocysteine <=> Tetrahydropteroyltri-L-glutamate + L-Methionine (R04405, EC 2.1.1.14). Catalysed by 5-methyltetrahydropteroyltriglutamate--homocysteine methyltransferase: K0C01_01520, K0C01_01525, K0C01_07320.
  D-Glycerate <=> 2-Phospho-D-glycerate. D-Glycerate + ATP <=> 2-Phospho-D-glycerate + ADP (R08572, EC 2.7.1.165). Catalysed by glycerate 2-kinase: K0C01_09470.
  2-Phospho-D-glycerate <=> Phosphoenolpyruvate. 2-Phospho-D-glycerate <=> Phosphoenolpyruvate + H2O (R00658, EC 4.2.1.11). Catalysed by enolase 1/2/3: eno (K0C01_08345).
  2-Phospho-D-glycerate <=> 3-Phospho-D-glycerate (R01518, EC 5.4.2.12). Catalysed by 2,3-bisphosphoglycerate-independent phosphoglycerate mutase: gpmI (K0C01_07225).
  Ammonia <=> L-Glutamine. L-Glutamine + H2O <=> L-Glutamate + Ammonia (R00256, EC 3.5.1.2, 6.3.5.5). Catalysed by carbamoyl-phosphate synthase large subunit: carB; carbamoyl-phosphate synthase small subunit: carA; phosphoribosylformylglycinamidine synthase subunit PurQ / glutaminase: purQ (K0C01_07475).
  L-Proline <=> (S)-1-Pyrroline-5-carboxylate. L-Proline + NAD+ <=> (S)-1-Pyrroline-5-carboxylate + NADH + H+ (R01248, EC 1.5.1.2). Catalysed by pyrroline-5-carboxylate reductase: proC (K0C01_00165).
  L-Proline <=> (S)-1-Pyrroline-5-carboxylate. L-Proline + NADP+ <=> (S)-1-Pyrroline-5-carboxylate + NADPH + H+ (R01251, EC 1.5.1.2). Catalysed by pyrroline-5-carboxylate reductase: proC.
  Links D-Glyceraldehyde and D-Glycerate. D-Glyceraldehyde + NAD+ + H2O <=> D-Glycerate + NADH + H+ (R01752, EC 1.2.1.3). Catalysed by aldehyde dehydrogenase (NAD+): K0C01_08855.
  Phosphatidylserine <=> Phosphatidylethanolamine. Phosphatidylserine <=> Phosphatidylethanolamine + CO2 (R02055, EC 4.1.1.65). Catalysed by phosphatidylserine decarboxylase: K0C01_12510.
  ADP <=> ATP. ATP + NDP <=> ADP + Nucleoside triphosphate (R00331, EC 2.7.4.6). Catalysed by nucleoside-diphosphate kinase: ndk (K0C01_01530).
  D-Fructose 1,6-bisphosphate <=> Glycerone phosphate + D-Glyceraldehyde 3-phosphate (R01068, EC 4.1.2.13). Catalysed by fructose-bisphosphate aldolase, class I: K0C01_09135; fructose-bisphosphate aldolase / 2-amino-3,7-dideoxy-D-threo-hept-6-ulosonate synthase: K0C01_01385.
  D-Glyceraldehyde 3-phosphate <=> Glycerone phosphate (R01015, EC 5.3.1.1). Catalysed by triosephosphate isomerase (TIM): tpiA (K0C01_00590).
  D-Glyceraldehyde 3-phosphate <=> 3-Phospho-D-glyceroyl phosphate. D-Glyceraldehyde 3-phosphate + Orthophosphate + NAD+ <=> 3-Phospho-D-glyceroyl phosphate + NADH + H+ (R01061, EC 1.2.1.59). Catalysed by glyceraldehyde-3-phosphate dehydrogenase (NAD(P)+) (phosphorylating): K0C01_00965, K0C01_09710.
  D-Glyceraldehyde 3-phosphate <=> 3-Phospho-D-glyceroyl phosphate. D-Glyceraldehyde 3-phosphate + Orthophosphate + NADP+ <=> 3-Phospho-D-glyceroyl phosphate + NADPH + H+ (R01063, EC 1.2.1.59). Catalysed by glyceraldehyde-3-phosphate dehydrogenase (NAD(P)+) (phosphorylating): K0C01_00965, K0C01_09710.
  D-Ribose 5-phosphate <=> 5-Phospho-alpha-D-ribose 1-diphosphate. ATP + D-Ribose 5-phosphate <=> AMP + 5-Phospho-alpha-D-ribose 1-diphosphate (R01049, EC 2.7.6.1). Catalysed by ribose-phosphate pyrophosphokinase: K0C01_04410.
  D-Ribose 5-phosphate <=> D-Ribulose 5-phosphate (R01056, EC 5.3.1.6). Catalysed by ribose 5-phosphate isomerase A: rpiA (K0C01_03900).
  D-Fructose 6-phosphate <=> D-Fructose 1,6-bisphosphate. D-Fructose 1,6-bisphosphate + H2O <=> D-Fructose 6-phosphate + Orthophosphate (R00762, EC 3.1.3.11). Catalysed by fructose-1,6-bisphosphatase I: K0C01_09130.
  L-Aspartate 4-semialdehyde + 6-Deoxy-5-ketofructose 1-phosphate <=> 2-Amino-3,7-dideoxy-D-threo-hept-6-ulosonic acid. L-Aspartate 4-semialdehyde + 6-Deoxy-5-ketofructose 1-phosphate <=> 2-Amino-3,7-dideoxy-D-threo-hept-6-ulosonic acid + Hydroxypyruvaldehyde phosphate (R08568, EC 2.2.1.10). Catalysed by fructose-bisphosphate aldolase / 2-amino-3,7-dideoxy-D-threo-hept-6-ulosonate synthase: K0C01_01385.
  2-Amino-3,7-dideoxy-D-threo-hept-6-ulosonic acid <=> 3-Dehydroquinate. 2-Amino-3,7-dideoxy-D-threo-hept-6-ulosonic acid + H2O + NAD+ <=> 3-Dehydroquinate + Ammonia + NADH + H+ (R08569, EC 1.4.1.24). Catalysed by 3-dehydroquinate synthase II: K0C01_01380.
  2-Oxoadipate <=> Glutaryl-CoA. 2-Oxoadipate + CoA + NAD+ <=> Glutaryl-CoA + CO2 + NADH + H+ (R01933, EC 1.2.1.-). Catalysed by dihydrolipoyl dehydrogenase: lpdA.
  Indole <=> L-Tryptophan. L-Serine + Indole <=> L-Tryptophan + H2O (R00674, EC 4.2.1.20). Catalysed by tryptophan synthase alpha chain: trpA; tryptophan synthase beta chain: trpB.
  L-Arginine <=> Urea + L-Ornithine. L-Arginine + H2O <=> L-Ornithine + Urea (R00551, EC 3.5.3.1). Catalysed by arginase: rocF (K0C01_03390).
  L-Arginine <=> Agmatine. L-Arginine <=> Agmatine + CO2 (R00566, EC 4.1.1.19). Catalysed by arginine decarboxylase: K0C01_01660.
  Agmatine <=> Putrescine. Agmatine + H2O <=> Putrescine + Urea (R01157, EC 3.5.3.11). Catalysed by agmatinase: speB (K0C01_07740).
  Propanoyl-CoA <=> (S)-Methylmalonyl-CoA. ATP + Propanoyl-CoA + HCO3- <=> ADP + Orthophosphate + (S)-Methylmalonyl-CoA (R01859, EC 6.4.1.3). Catalysed by acetyl-CoA/propionyl-CoA/long-chain acyl-CoA carboxylase, biotin carboxylase, biotin carboxyl carrier protein: K0C01_01565, K0C01_10930; acetyl-CoA/propionyl-CoA carboxylase carboxyl transferase subunit: K0C01_01175; acetyl-CoA/propionyl-CoA carboxylase, PccX subunit: K0C01_01180.
  Prephenate <=> 3-(4-Hydroxyphenyl)pyruvate. Prephenate + NAD+ <=> 3-(4-Hydroxyphenyl)pyruvate + CO2 + NADH + H+ (R01728, EC 1.3.1.12). Catalysed by prephenate dehydrogenase: K0C01_12540.
  Isocitrate <=> Oxalosuccinate. Isocitrate + NADP+ <=> Oxalosuccinate + NADPH + H+ (R01899, EC 1.1.1.42). Catalysed by isocitrate dehydrogenase: icd (K0C01_05370).
  Oxalosuccinate <=> 2-Oxoglutarate. Oxalosuccinate <=> 2-Oxoglutarate + CO2 (R00268, EC 1.1.1.42). Catalysed by isocitrate dehydrogenase: icd.
  (S)-Malate <=> Fumarate. (S)-Malate <=> Fumarate + H2O (R01082, EC 4.2.1.2). Catalysed by fumarate hydratase, class II: K0C01_08760.
  D-Glucose 1-phosphate <=> alpha-D-Glucose 6-phosphate (R00959, EC 5.4.2.2). Catalysed by phosphomannomutase / phosphoglucomutase: glmM.
  alpha-D-Glucose 6-phosphate <=> beta-D-Glucose 6-phosphate (R02739, EC 5.3.1.9). Catalysed by glucose-6-phosphate isomerase: K0C01_01630.
  6-Phospho-D-gluconate <=> D-Ribulose 5-phosphate. 6-Phospho-D-gluconate + NADP+ <=> D-Ribulose 5-phosphate + CO2 + NADPH + H+ (R01528, EC 1.1.1.44). Catalysed by 6-phosphogluconate dehydrogenase: gnd (K0C01_08520).
  6-Phospho-D-gluconate <=> D-Ribulose 5-phosphate. 6-Phospho-D-gluconate + NAD+ <=> D-Ribulose 5-phosphate + CO2 + NADH + H+ (R10221, EC 1.1.1.343). Catalysed by 6-phosphogluconate dehydrogenase: gnd.
  beta-D-Glucose 6-phosphate <=> D-Glucono-1,5-lactone 6-phosphate. beta-D-Glucose 6-phosphate + NAD+ <=> D-Glucono-1,5-lactone 6-phosphate + NADH + H+ (R10907, EC 1.1.1.388). Catalysed by NAD+ dependent glucose-6-phosphate dehydrogenase: K0C01_00340.
  alpha-D-Glucose 6-phosphate <=> beta-D-Fructose 6-phosphate (R02740, EC 5.3.1.9). Catalysed by glucose-6-phosphate isomerase: K0C01_01630.
  alpha-D-Glucose 6-phosphate <=> D-Fructose 6-phosphate (R13199, EC 5.3.1.9). Catalysed by glucose-6-phosphate isomerase: K0C01_01630.
  D-Glucose 1-phosphate <=> D-Glucose 6-phosphate (R08639, EC 5.4.2.2). Catalysed by phosphomannomutase / phosphoglucomutase: glmM.
  D-Gluconic acid <=> 6-Phospho-D-gluconate. ATP + D-Gluconic acid <=> ADP + 6-Phospho-D-gluconate (R01737, EC 2.7.1.12). Catalysed by gluconokinase: K0C01_05145.
  D-Glucose 6-phosphate <=> D-Fructose 6-phosphate (R00771, EC 5.3.1.9). Catalysed by glucose-6-phosphate isomerase: K0C01_01630.
  L-Homoserine <=> O-Succinyl-L-homoserine. Succinyl-CoA + L-Homoserine <=> CoA + O-Succinyl-L-homoserine (R01777, EC 2.3.1.46). Catalysed by homoserine O-acetyltransferase/O-succinyltransferase: metX (K0C01_04725).
  Succinate <=> Succinyl-CoA. ATP + Succinate + CoA <=> ADP + Orthophosphate + Succinyl-CoA (R00405, EC 6.2.1.5). Catalysed by succinyl-CoA synthetase alpha subunit: sucD (K0C01_09035); succinyl-CoA synthetase beta subunit: sucC (K0C01_09030).
  Succinate <=> Fumarate. Quinone + Succinate <=> Hydroquinone + Fumarate (R02164, EC 1.3.5.1). Catalysed by succinate dehydrogenase flavoprotein subunit: K0C01_09425, K0C01_11715; succinate dehydrogenase iron-sulfur subunit: K0C01_01675; succinate dehydrogenase cytochrome b subunit: sdhC (K0C01_01665); succinate dehydrogenase membrane anchor subunit: K0C01_01670.
  L-Threonine <=> Glycine. L-Threonine <=> Glycine + Acetaldehyde (R00751, EC 4.1.2.48). Catalysed by threonine aldolase: K0C01_11385.
  L-Threonine <=> 2-Oxobutanoate. L-Threonine <=> 2-Oxobutanoate + Ammonia (R00996, EC 4.3.1.19). Catalysed by threonine dehydratase: ilvA.
  beta-Citronellol <=> (R)-(+)-Citronellal. beta-Citronellol + NAD+ <=> (R)-(+)-Citronellal + NADH + H+ (R10125, EC 1.1.1.-). Catalysed by citronellol/citronellal dehydrogenase: K0C01_09370.
  Fe-coproporphyrin III <=> Coproporphyrin III. Fe-coproporphyrin III + 2 H+ <=> Coproporphyrin III + Fe2+ (R11329, EC 4.99.1.9). Catalysed by protoporphyrin/coproporphyrin ferrochelatase: hemH.
  AMP <=> ADP. ATP + AMP <=> 2 ADP (R00127, EC 2.7.4.3). Catalysed by adenylate kinase: K0C01_06730; adenylate kinase: K0C01_00605.
  IMP <=> 1-(5'-Phosphoribosyl)-5-formamido-4-imidazolecarboxamide. IMP + H2O <=> 1-(5'-Phosphoribosyl)-5-formamido-4-imidazolecarboxamide (R01127, EC 3.5.4.10). Catalysed by IMP cyclohydrolase: K0C01_06125.
  IMP <=> Xanthosine 5'-phosphate. IMP + NAD+ + H2O <=> Xanthosine 5'-phosphate + NADH + H+ (R01130, EC 1.1.1.205). Catalysed by IMP dehydrogenase: guaB (K0C01_03310).
  Xanthosine 5'-phosphate <=> Xanthosine. Xanthosine 5'-phosphate + H2O <=> Xanthosine + Orthophosphate (R02719, EC 3.1.3.5). Catalysed by 5'/3'-nucleotidase: surE (K0C01_12550).
  L-Asparagine <=> L-Aspartate. L-Asparagine + H2O <=> L-Aspartate + Ammonia (R00485, EC 3.5.1.1). Catalysed by L-asparaginase / beta-aspartyl-peptidase: K0C01_05365.
  L-Asparagine <=> L-Aspartate. ATP + L-Aspartate + L-Glutamine + H2O <=> AMP + Diphosphate + L-Asparagine + L-Glutamate (R00578, EC 6.3.5.4). Catalysed by asparagine synthase (glutamine-hydrolysing): K0C01_00655.
  N-Acetylornithine <=> L-Ornithine. N-Acetylornithine + H2O <=> Acetate + L-Ornithine (R00669, EC 3.5.1.16). Catalysed by acetylornithine deacetylase: K0C01_04205.
  5-Phosphoribosylamine <=> 5-Phospho-alpha-D-ribose 1-diphosphate. 5-Phosphoribosylamine + Diphosphate + L-Glutamate <=> L-Glutamine + 5-Phospho-alpha-D-ribose 1-diphosphate + H2O (R01072, EC 2.4.2.14). Catalysed by amidophosphoribosyltransferase: purF (K0C01_00720).
  L-Leucine <=> 4-Methyl-2-oxopentanoate. L-Leucine + 2-Oxoglutarate <=> 4-Methyl-2-oxopentanoate + L-Glutamate (R01090, EC 2.6.1.42). Catalysed by branched-chain amino acid aminotransferase: K0C01_04795, K0C01_08075.
  Butanoyl-CoA <=> Crotonoyl-CoA. Butanoyl-CoA + FAD <=> FADH2 + Crotonoyl-CoA (R01175, EC 1.3.8.7). Catalysed by acyl-CoA dehydrogenase: K0C01_10845.
  (S)-3-Hydroxybutanoyl-CoA <=> Crotonoyl-CoA. (S)-3-Hydroxybutanoyl-CoA <=> Crotonoyl-CoA + H2O (R03026, EC 4.2.1.150). Catalysed by short-chain-enoyl-CoA hydratase: K0C01_10910.
  (S)-2-Methylbutanoyl-CoA <=> 2-Methylbut-2-enoyl-CoA. (S)-2-Methylbutanoyl-CoA + Acceptor <=> 2-Methylbut-2-enoyl-CoA + Reduced acceptor (R03172, EC 1.3.8.7). Catalysed by acyl-CoA dehydrogenase: K0C01_10845.
  (S,S)-Butane-2,3-diol <=> (S)-Acetoin. (S,S)-Butane-2,3-diol + NAD+ <=> (S)-Acetoin + NADH + H+ (R03707, EC 1.1.1.76). Catalysed by meso-butanediol dehydrogenase / (S,S)-butanediol dehydrogenase / diacetyl reductase: K0C01_11660.
  5-Phosphoribosylamine <=> 5'-Phosphoribosylglycinamide. ATP + 5-Phosphoribosylamine + Glycine <=> ADP + Orthophosphate + 5'-Phosphoribosylglycinamide (R04144, EC 6.3.4.13). Catalysed by phosphoribosylamine---glycine ligase: purD (K0C01_01900).
  5'-Phosphoribosylglycinamide <=> 5'-Phosphoribosyl-N-formylglycinamide. 10-Formyltetrahydrofolate + 5'-Phosphoribosylglycinamide <=> Tetrahydrofolate + 5'-Phosphoribosyl-N-formylglycinamide (R04325, EC 2.1.2.2). Catalysed by phosphoribosylglycinamide/phosphoribosylaminoimidazolecarboxamide formyltransferase: purH (K0C01_01740).
  5'-Phosphoribosyl-N-formylglycinamide <=> 2-(Formamido)-N1-(5'-phosphoribosyl)acetamidine. ATP + 5'-Phosphoribosyl-N-formylglycinamide + L-Glutamine + H2O <=> ADP + Orthophosphate + 2-(Formamido)-N1-(5'-phosphoribosyl)acetamidine + L-Glutamate (R04463, EC 6.3.5.3). Catalysed by phosphoribosylformylglycinamidine synthase subunit PurS: purS (K0C01_07470); phosphoribosylformylglycinamidine synthase subunit PurQ / glutaminase: purQ; phosphoribosylformylglycinamidine synthase subunit PurL: purL (K0C01_00645).
  2-(Formamido)-N1-(5'-phosphoribosyl)acetamidine <=> Aminoimidazole ribotide. ATP + 2-(Formamido)-N1-(5'-phosphoribosyl)acetamidine <=> ADP + Orthophosphate + Aminoimidazole ribotide (R04208, EC 6.3.3.1). Catalysed by phosphoribosylformylglycinamidine cyclo-ligase: purM (K0C01_04070).
  Aminoimidazole ribotide <=> 5-Carboxyamino-1-(5-phospho-D-ribosyl)imidazole. ATP + Aminoimidazole ribotide + HCO3- <=> ADP + Orthophosphate + 5-Carboxyamino-1-(5-phospho-D-ribosyl)imidazole (R07404, EC 6.3.4.18). Catalysed by 5-(carboxyamino)imidazole ribonucleotide synthase: purK (K0C01_07850).
  5-Carboxyamino-1-(5-phospho-D-ribosyl)imidazole <=> 1-(5-Phospho-D-ribosyl)-5-amino-4-imidazolecarboxylate (R07405, EC 5.4.99.18). Catalysed by 5-(carboxyamino)imidazole ribonucleotide mutase: purE (K0C01_07855).
  1-(5-Phospho-D-ribosyl)-5-amino-4-imidazolecarboxylate <=> 1-(5'-Phosphoribosyl)-5-amino-4-(N-succinocarboxamide)-imidazole. ATP + 1-(5-Phospho-D-ribosyl)-5-amino-4-imidazolecarboxylate + L-Aspartate <=> ADP + Orthophosphate + 1-(5'-Phosphoribosyl)-5-amino-4-(N-succinocarboxamide)-imidazole (R04591, EC 6.3.2.6). Catalysed by phosphoribosylaminoimidazole-succinocarboxamide synthase: K0C01_09930.
  1-(5'-Phosphoribosyl)-5-amino-4-(N-succinocarboxamide)-imidazole <=> 1-(5'-Phosphoribosyl)-5-amino-4-imidazolecarboxamide. 1-(5'-Phosphoribosyl)-5-amino-4-(N-succinocarboxamide)-imidazole <=> Fumarate + 1-(5'-Phosphoribosyl)-5-amino-4-imidazolecarboxamide (R04559, EC 4.3.2.2). Catalysed by adenylosuccinate lyase: purB (K0C01_01745).
  1-(5'-Phosphoribosyl)-5-amino-4-imidazolecarboxamide <=> 1-(5'-Phosphoribosyl)-5-formamido-4-imidazolecarboxamide. 10-Formyltetrahydrofolate + 1-(5'-Phosphoribosyl)-5-amino-4-imidazolecarboxamide <=> Tetrahydrofolate + 1-(5'-Phosphoribosyl)-5-formamido-4-imidazolecarboxamide (R04560, EC 2.1.2.3). Catalysed by phosphoribosylglycinamide/phosphoribosylaminoimidazolecarboxamide formyltransferase: purH.
  meso-2,3-Butanediol <=> (R)-Acetoin. meso-2,3-Butanediol + NAD+ <=> (R)-Acetoin + NADH + H+ (R10505, EC 1.1.1.-). Catalysed by meso-butanediol dehydrogenase / (S,S)-butanediol dehydrogenase / diacetyl reductase: K0C01_11660.
  Very-long-chain acyl-CoA <=> Very-long-chain alpha-carboxyacyl-CoA. ATP + Very-long-chain acyl-CoA + HCO3- <=> ADP + Orthophosphate + Very-long-chain alpha-carboxyacyl-CoA (R13256, EC 6.4.1.-). Catalysed by acetyl-CoA/propionyl-CoA/long-chain acyl-CoA carboxylase, biotin carboxylase, biotin carboxyl carrier protein: K0C01_01565, K0C01_10930.
  UDP-glucose <=> alpha,alpha'-Trehalose 6-phosphate. UDP-glucose + alpha-D-Glucose 6-phosphate <=> UDP + alpha,alpha'-Trehalose 6-phosphate (R02737, EC 2.4.1.15). Catalysed by trehalose 6-phosphate synthase: K0C01_00195.
  Prephytoene diphosphate <=> all-trans-Phytoene + Diphosphate (R07270, EC 2.5.1.32). Catalysed by 15-cis-phytoene synthase: K0C01_06245.
  Enzyme N6-(dihydrolipoyl)lysine + NAD+ <=> Enzyme N6-(lipoyl)lysine + NADH + H+ (R07618, EC 1.8.1.4). Catalysed by dihydrolipoyl dehydrogenase: lpdA.

[Other genes on the map]
  K0C01_05785: acetylglutamate/acetylaminoadipate kinase [K05828; EC 2.7.2.17, 2.7.2.19]
  argC (K0C01_05790): N-acetyl-gamma-glutamyl-phosphate reductase [K05829; EC 1.2.1.103, 1.2.1.106]
  K0C01_05780: aspartate aminotransferase family protein [K05830; EC 2.6.1.118, 2.6.1.124]
  K0C01_04805: TIGR00300 family protein [K28013; EC 4.3.1.12]

[Modules complete in this genome]
  Valine/isoleucine biosynthesis, pyruvate => valine / 2-oxobutanoate => isoleucine (M00019)
  Cysteine biosynthesis, serine => cysteine (M00021)
  Tryptophan biosynthesis, chorismate => tryptophan (M00023)
  C10-C20 isoprenoid biosynthesis, bacteria (M00364)
  C10-C20 isoprenoid biosynthesis, archaea (M00365)
  Glyoxylate cycle (M00012)
  Threonine biosynthesis, aspartate => homoserine => threonine (M00018)
  Leucine biosynthesis, 2-oxoisovalerate => 2-oxoisocaproate (M00432)
  C5 isoprenoid biosynthesis, mevalonate pathway, archaea (M00849)
  Bacterioruberin biosynthesis, archaea, lycopene => bacterioruberin (M01041)
